Nucleotide salvage pathway in Enterococcus faecalis B3196
Subsystem of AGORA2 Enterococcus faecalis B3196, a genome-scale metabolic model of Enterococcus faecalis B3196, version 2.01. It holds 4 reactions and 4 genes.

1. Adenine Phosphoribosyltransferase, EC 2.4.2.7, 2.4.2.8
   Adenine + 5-Phospho-alpha-D-ribose 1-diphosphate -> AMP + Diphosphate  (cytosol)
   Genes: SOY_RS11590
   Rhea 16612; KEGG R00190; MetaNetX MNXR95482

2. Guanine Phosphoribosyltransferase, EC 2.4.2.22, 2.4.2.7, 2.4.2.8
   Guanine + 5-Phospho-alpha-D-ribose 1-diphosphate -> GMP + Diphosphate  (cytosol)
   Genes: SOY_RS05335
   Rhea 25427; KEGG R01229; MetaNetX MNXR100409

3. Hypoxanthine Phosphoribosyltransferase (Hypoxanthine), EC 2.4.2.8
   Hypoxanthine + 5-Phospho-alpha-D-ribose 1-diphosphate -> IMP + Diphosphate  (cytosol)
   Genes: SOY_RS05335
   Rhea 17976; KEGG R01132; MetaNetX MNXR100752

4. uracil phosphoribosyltransferase, EC 2.4.2.9
   5-Phospho-alpha-D-ribose 1-diphosphate + uracil -> Diphosphate + UMP  (cytosol)
   Genes: SOY_RS11750 and (SOY_RS15285 or SOY_RS11750)
   KEGG R00966; MetaNetX MNXR105142

Genes: SOY_RS11590, SOY_RS05335, SOY_RS11750, SOY_RS15285